Ubiquinone and other terpenoid-quinone biosynthesis in Bacillus subtilis subsp subtilis str NCIB 3610
Subsystem of AGORA2 Bacillus subtilis subsp subtilis str NCIB 3610, a genome-scale metabolic model of Bacillus subtilis subsp subtilis str NCIB 3610, version 2.01. It holds 24 reactions and 11 genes.

1. Chorismate pyruvate lyase (CHRPL), EC 4.1.3.40
   chorismate => 4-hydroxybenzoate + Pyruvate  (cytosol)

2. Hydroxybenzoate octaprenyltransferase (HBZOPT), EC 2.5.1.39
   4-hydroxybenzoate + all-trans-Octaprenyl diphosphate => 3-Octaprenyl-4-hydroxybenzoate + Diphosphate  (cytosol)

3. Octaprenyl-hydroxybenzoate decarboxylase (OPHBDC), EC 4.1.1.-
   3-Octaprenyl-4-hydroxybenzoate + proton => 2-Octaprenylphenol + Carbon dioxide  (cytosol)
   Genes: BS3610_RS02835

4. 2-Octaprenylphenol hydroxylase (anaerobic) (OPHHX3)
   2-Octaprenylphenol + 2 ATP + 3 Water + Nicotinamide adenine dinucleotide => 2-Octaprenyl-6-hydroxyphenol + 2 ADP + 3 proton + Nicotinamide adenine dinucleotide - reduced + 2 hydrogenphosphate  (cytosol)

5. 2-octaprenyl-6-hydroxyphenol methylase (OHPHM), EC 2.1.1.222, 2.1.1.64
   2-Octaprenyl-6-hydroxyphenol + S-Adenosyl-L-methionine => 2-Octaprenyl-6-methoxyphenol + S-Adenosyl-L-homocysteine + proton  (cytosol)

6. 2-octaprenyl-6-methoxyphenol hydroxylase (anaerobic) (OMPHHX3), EC 1.14.13.-
   2-Octaprenyl-6-methoxyphenol + 2 ATP + 3 Water + Nicotinamide adenine dinucleotide => 2-Octaprenyl-6-methoxy-1,4-benzoquinol + 2 ADP + 3 proton + Nicotinamide adenine dinucleotide - reduced + 2 hydrogenphosphate  (cytosol)

7. 2-Octaprenyl-6-methoxy-benzoquinol methylase (OMBZLM), EC 2.1.1.201
   2-Octaprenyl-6-methoxy-1,4-benzoquinol + S-Adenosyl-L-methionine => 2-Octaprenyl-3-methyl-6-methoxy- 1,4-benzoquinol + S-Adenosyl-L-homocysteine + proton  (cytosol)

8. 2-Octaprenyl-3-methyl-6-methoxy-1,4-benzoquinol hydroxylase (anaerobic) (OMMBLHX3), EC 1.14.13.-
   2-Octaprenyl-3-methyl-6-methoxy- 1,4-benzoquinol + 2 ATP + 3 Water + Nicotinamide adenine dinucleotide => 2-Octaprenyl-3-methyl-5-hydroxy-6-methoxy-1,4-benzoquinol + 2 ADP + 3 proton + Nicotinamide adenine dinucleotide - reduced + 2 hydrogenphosphate  (cytosol)

9. 3-Dimethylubiquinonol 3-methyltransferase (DMQMT), EC 2.1.1.64
   2-Octaprenyl-3-methyl-5-hydroxy-6-methoxy-1,4-benzoquinol + S-Adenosyl-L-methionine => S-Adenosyl-L-homocysteine + proton + Ubiquinol-8  (cytosol)

10. S-adenosylmethione,2-demthylmenaquinone methyltransferase (menaquinone 7) (AMMQT72)
   S-Adenosyl-L-homocysteine + Menaquinol 7 + Nicotinamide adenine dinucleotide phosphate => 2-Demethylmenaquinone 7 + S-Adenosyl-L-methionine + Nicotinamide adenine dinucleotide phosphate - reduced  (cytosol)

11. 1,4-dihydroxy-2-naphthoate polyprenyltransferase (DHNAOT7), EC 2.5.1.74
   2-Demethylmenaquinone 7 + Carbon dioxide + Nicotinamide adenine dinucleotide - reduced + Diphosphate => 1,4-Dihydroxy-2-naphthoate + all-trans-Heptaprenyl diphosphate + Nicotinamide adenine dinucleotide  (cytosol)

12. 1,4-dihydroxy-2-naphthoate octaprenyltransferase (DHNAOT)
   1,4-Dihydroxy-2-naphthoate + all-trans-Octaprenyl diphosphate => 2-Demethylmenaquinone 8 + Carbon dioxide + proton + Diphosphate  (cytosol)
   Genes: 535026.3.4105.peg

13. S-adenosylmethione:2-demthylmenaquinone methyltransferase (menaquinone 8) (AMMQT8r)
   2-Demethylmenaquinone 8 + S-Adenosyl-L-methionine <=> S-Adenosyl-L-homocysteine + proton + Menaquinone 8  (cytosol)
   Genes: 535026.3.2427.peg

14. 1,4-dihydroxy-2-naphthoate octaprenyltransferase (DHNAOT4), EC 2.5.1.74
   1,4-Dihydroxy-2-naphthoate + proton + all-trans-Octaprenyl diphosphate => 2-Demethylmenaquinol 8 + Carbon dioxide + Diphosphate  (cytosol)

15. 2 succinyl 6 hydroxy 2 4 cyclohexadiene 1 carboxylate synthase (2S6HCC), EC 4.2.99.20, 2.2.1.9
   2-Oxoglutarate + proton + Isochorismate <=> 2-Succinyl-6-hydroxy-2,4-cyclohexadiene-1-carboxylate + Carbon dioxide + Pyruvate  (cytosol)

16. O-succinylbenzoate-CoA synthase (SUCBZS), EC 4.2.1.-
   2-Succinyl-6-hydroxy-2,4-cyclohexadiene-1-carboxylate => Water + o-Succinylbenzoate  (cytosol)
   Genes: 535026.3.3283.peg

17. o-succinylbenzoate-CoA ligase (SUCBZL), EC 6.2.1.26
   ATP + Coenzyme A + o-Succinylbenzoate => AMP + Diphosphate + O-Succinylbenzoyl-CoA  (cytosol)
   Genes: 535026.3.3284.peg

18. 1,4-dihydroxy-2-naphthoyl-CoA synthase (DHNAS)
   proton + O-Succinylbenzoyl-CoA => 1,4-Dihydroxy-2-naphthoyl-CoA + Water  (cytosol)
   Genes: BS3610_RS17410

19. 1,4-dihydroxy-2-naphthoyl-CoA hydrolase (NCOAH)
   1,4-Dihydroxy-2-naphthoyl-CoA + Water => Coenzyme A + 1,4-Dihydroxy-2-naphthoate + proton  (cytosol)
   Genes: 535026.3.3379.peg

20. naphthoate synthase (NPHS), EC 4.1.3.36
   O-Succinylbenzoyl-CoA => Coenzyme A + 1,4-Dihydroxy-2-naphthoate  (cytosol)
   Genes: 535026.3.3285.peg

21. isochorismate synthase (ICHORS), EC 5.4.99.6
   chorismate <=> Isochorismate  (cytosol)
   Genes: 535026.3.3288.peg

22. 2-succinyl-5-enolpyruvyl-6-hydroxy-3-cyclohexene-1-carboxylic-acid synthase (SEPHCHS), EC 2.2.1.9
   2-Oxoglutarate + proton + Isochorismate => 2-Succinyl-5-enolpyruvyl-6-hydroxy-3-cyclohexene-1-carboxylate + Carbon dioxide  (cytosol)
   Genes: 535026.3.3287.peg

23. 2-succinyl-6-hydroxy-2,4-cyclohexadiene-1-carboxylate synthase (SHCHCS3), EC 4.2.99.20
   2-Succinyl-5-enolpyruvyl-6-hydroxy-3-cyclohexene-1-carboxylate => 2-Succinyl-6-hydroxy-2,4-cyclohexadiene-1-carboxylate + Pyruvate  (cytosol)
   Genes: 535026.3.3286.peg

24. 2-succinyl-6-hydroxy-2,4-cyclohexadiene-1-carboxylate synthase (SHCHCS), EC 4.2.99.20
   Isochorismate + Succinic semialdehyde => 2-Succinyl-6-hydroxy-2,4-cyclohexadiene-1-carboxylate + Pyruvate  (cytosol)